Peptidoglycan biosynthesis in Lactobacillus ultunensis DSM 16047
Subsystem of Lactobacillus ultunensis DSM 16047 (Tjmoutinho/Lactobacillus), a genome-scale metabolic model of Lactobacillus ultunensis DSM 16047. It holds 7 reactions and 4 genes.
The model file names no subsystems; reactions are grouped by the subsystem or pathway that their identifiers have in BiGG, VMH, KEGG or MetaCyc, so a group may be only a fragment of its pathway.

reaction | equation | compartment | EC | gene rule | PMID
UDP-N-acetylmuramoyl-L-alanyl-D-glutamate:L-lysine gamma-ligase (ADP-forming) | ATP + L-Lysine + UDP-N-acetylmuramoyl-L-alanyl-D-glutamate <-> ADP + Phosphate + H+ + UDP-N-acetylmuramoyl-L-alanyl-D-glutamyl-L-lysine | cytosol | 6.3.2.7 | 525365_._8_._peg_._67 | -
Undecaprenyl-diphosphate phosphohydrolase | H2O + Bactoprenyl diphosphate -> Phosphate + 2 H+ + Undecaprenylphosphate | cytosol | 3.6.1.27 | - | -
UDPMurAc(oyl-L-Ala-D-gamma-Glu-L-Lys-D-Ala-D-Ala):undecaprenyl-phosphate phospho-N-acetylmuramoyl-pentapeptide-transferase | Undecaprenylphosphate + UDPMurAc(oyl-L-Ala-D-gamma-Glu-L-Lys-D-Ala-D-Ala) <-> UMP + MurAc(oyl-L-Ala-D-gamma-Glu-L-Lys-D-Ala-D-Ala)-diphospho- undecaprenol | cytosol | 2.7.8.13 | 525365_._8_._peg_._751 | -
UDP-N-acetylmuramoyl-L-alanyl-gamma-D-glutamyl-meso-2,6-diaminopimeloyl-D-alanyl-D-alanine:undecaprenyl-phosphate phospho-N-acetylmuramoyl-pentapeptide-transferase | Undecaprenylphosphate + UDP-N-acetylmuramoyl-L-alanyl-D-glutamyl-6-carboxy-L-lysyl-D-alanyl- D-alanine <-> UMP + Undecaprenyl-diphospho-N-acetylmuramoyl-L-alanyl-D-glutamyl-meso-2-6-diaminopimeloyl-D-alanyl-D-alanine | cytosol | 2.7.8.13 | 525365_._8_._peg_._751 | -
UDP-N-acetyl-D-glucosamine:undecaprenyl-diphospho-N-acetylmuramoyl-L-alanyl-gamma-D-glutamyl-meso-2,6-diaminopimeloyl-D-alanyl-D-alanine 4-beta-N-acetylglucosaminlytransferase | UDP-N-acetylglucosamine + Undecaprenyl-diphospho-N-acetylmuramoyl-L-alanyl-D-glutamyl-meso-2-6-diaminopimeloyl-D-alanyl-D-alanine <-> UDP + Undecaprenyl-diphospho-N-acetylmuramoyl--N-acetylglucosamine-L-ala-D-glu-meso-2-6-diaminopimeloyl-D-ala-D-ala | cytosol | 2.4.1.227 | 525365_._8_._peg_._749 | -
UDP-N-acetyl-D-glucosamine:N-acetyl-alpha-D-muramyl(oyl-L-Ala-gamma-D-Glu-L-Lys-D-Ala-D-Ala)-diphosphoundecaprenol 4-beta-N-acetylglucosaminlytransferase | UDP-N-acetylglucosamine + MurAc(oyl-L-Ala-D-gamma-Glu-L-Lys-D-Ala-D-Ala)-diphospho- undecaprenol <-> UDP + Undecaprenyl-diphospho-N-acetylmuramoyl-(N-acetylglucosamine)-L-alanyl-gamma-D-glutamyl-L-lysyl-D-alanyl-D-alanine | cytosol | 2.4.1.227 | 525365_._8_._peg_._749 | -
Undecaprenyl-diphospho-N-acetylmuramoyl-(N-acetylglucosamine)-L-alanyl-gamma-D-glutamyl-L-lysyl-D-alanyl-D-alanine:ammonia ligase (ADP-forming) | ATP + NH3 + Undecaprenyl-diphospho-N-acetylmuramoyl-(N-acetylglucosamine)-L-alanyl-gamma-D-glutamyl-L-lysyl-D-alanyl-D-alanine -> ADP + Phosphate + H+ + Undecaprenyl-diphospho-N-acetylmuramoyl-(N-acetylglucosamine)-L-alanyl-D-isoglutaminyl-L-lysyl-D-alanyl-D-alanine | cytosol | 6.3.5.- | 525365_._8_._peg_._73 | -

Genes: 525365_._8_._peg_._749, 525365_._8_._peg_._751, 525365_._8_._peg_._67, 525365_._8_._peg_._73